Butanoate metabolism - Bifidobacterium breve JCM 7019
KEGG pathway bbrc00650
Organism: Bifidobacterium breve JCM 7019 (Prokaryotes > Bacteria > Actinomycetota > Bifidobacterium)
The steps and any description are KEGG's general ones. This genome's genes are matched to them by orthology.
Class: Metabolism > Carbohydrate metabolism

## Reactions
Succinate <=> Fumarate. Quinone + Succinate <=> Hydroquinone + Fumarate (R02164, EC 1.3.5.1). Catalysed by succinate dehydrogenase flavoprotein subunit: B7019_0785; succinate dehydrogenase iron-sulfur subunit: B7019_0784.
Pyruvate => Acetyl-CoA. Acetyl-CoA + Formate <=> CoA + Pyruvate (R00212, EC 2.3.1.54). Catalysed by formate C-acetyltransferase: B7019_0770.
Pyruvate => (S)-2-Acetolactate. (S)-2-Acetolactate + CO2 <=> 2 Pyruvate (R00226, EC 2.2.1.6). Catalysed by acetolactate synthase I/II/III large subunit: B7019_0356; acetolactate synthase I/III small subunit: B7019_0355.
(S)-2-Acetolactate => (R)-Acetoin. (S)-2-Acetolactate <=> (R)-Acetoin + CO2 (R02948, EC 4.1.1.5). Catalysed by acetolactate decarboxylase: B7019_1812.
Butanal => Butanoyl-CoA. Butanal + CoA + NAD+ <=> Butanoyl-CoA + NADH + H+ (R01172, EC 1.2.1.10). Catalysed by acetaldehyde dehydrogenase / alcohol dehydrogenase: B7019_1814.
